Cysteine and methionine metabolism - Thermotoga petrophila RKU-1
KEGG pathway tpt00270
Organism: Thermotoga petrophila RKU-1 (Prokaryotes > Bacteria > Thermotogota > Thermotoga)
Genes are placed on KEGG's reference pathway by orthology. The organism may not use every step.
Class: Metabolism > Amino acid metabolism

[Cysteine biosynthesis, serine => cysteine (module M00021, complete in this genome)]
1) L-Serine <=> O-Acetyl-L-serine. L-Serine + Acetyl-CoA <=> O-Acetyl-L-serine + CoA (R00586, EC 2.3.1.30). Catalysed by serine O-acetyltransferase: Tpet_0265.
2) O-Acetyl-L-serine + Hydrogen sulfide => L-Cysteine. O-Acetyl-L-serine + Hydrogen sulfide <=> L-Cysteine + Acetate (R00897, EC 2.5.1.47). Catalysed by cysteine synthase: Tpet_0266.

[Methionine biosynthesis, aspartate => homoserine => methionine (module M00017, partly present)]
1) L-Aspartate => 4-Phospho-L-aspartate. ATP + L-Aspartate <=> ADP + 4-Phospho-L-aspartate (R00480, EC 2.7.2.4). Catalysed by aspartate kinase: Tpet_1274; bifunctional aspartokinase / homoserine dehydrogenase 1: Tpet_0373.
2) 4-Phospho-L-aspartate => L-Aspartate 4-semialdehyde. L-Aspartate 4-semialdehyde + Orthophosphate + NADP+ <=> 4-Phospho-L-aspartate + NADPH + H+ (R02291, EC 1.2.1.11). Catalysed by aspartate-semialdehyde dehydrogenase: Tpet_1269.
3) L-Aspartate 4-semialdehyde <=> L-Homoserine. L-Homoserine + NAD+ <=> L-Aspartate 4-semialdehyde + NADH + H+ (R01773, EC 1.1.1.3). Catalysed by bifunctional aspartokinase / homoserine dehydrogenase 1: Tpet_0373. Alternatively: L-Homoserine + NADP+ <=> L-Aspartate 4-semialdehyde + NADPH + H+ (R01775, EC 1.1.1.3). Catalysed by bifunctional aspartokinase / homoserine dehydrogenase 1: Tpet_0373.
4) L-Homoserine <=> O-Succinyl-L-homoserine. Succinyl-CoA + L-Homoserine <=> CoA + O-Succinyl-L-homoserine (R01777, EC 2.3.1.46). Catalysed by homoserine O-succinyltransferase/O-acetyltransferase: Tpet_0046.
5) O-Succinyl-L-homoserine => L-Cystathionine. Reaction R03260. No gene is listed for this step.
6) From the product of step 3: L-Homoserine => O-Phospho-L-homoserine. ATP + L-Homoserine <=> ADP + O-Phospho-L-homoserine (R01771, EC 2.7.1.39). Catalysed by homoserine kinase: Tpet_0375.
7) O-Phospho-L-homoserine => L-Cystathionine. Reaction R13363. No gene is listed for this step.
8) L-Cystathionine => L-Homocysteine. Reaction R01286. No gene is listed for this step.
9) L-Homocysteine => L-Methionine. 5-Methyltetrahydrofolate + L-Homocysteine <=> Tetrahydrofolate + L-Methionine (R00946, EC 2.1.1.13). Catalysed by 5-methyltetrahydrofolate--homocysteine methyltransferase: Tpet_0656. Alternatively: 5-Methyltetrahydropteroyltri-L-glutamate + L-Homocysteine <=> Tetrahydropteroyltri-L-glutamate + L-Methionine (R04405, EC 2.1.1.14). Catalysed by 5-methyltetrahydropteroyltriglutamate--homocysteine methyltransferase: Tpet_1489.

[Methionine degradation (module M00035, partly present)]
1) L-Methionine => S-Adenosyl-L-methionine. Orthophosphate + Diphosphate + S-Adenosyl-L-methionine <=> ATP + L-Methionine + H2O (R00177, EC 2.5.1.6). Catalysed by S-adenosylmethionine synthetase: Tpet_1133.
2) S-Adenosyl-L-methionine => S-Adenosyl-L-homocysteine. Reaction R04858. No gene is listed for this step.
3) S-Adenosyl-L-homocysteine => L-Homocysteine. S-Adenosyl-L-homocysteine + H2O <=> Adenosine + L-Homocysteine (R00192, EC 3.13.2.1). Catalysed by adenosylhomocysteinase: Tpet_0753.
4) L-Serine + L-Homocysteine => L-Cystathionine. Reaction R01290. No gene is listed for this step.

[Further reactions]
S-Adenosyl-L-methionine => S-Adenosylmethioninamine. S-Adenosyl-L-methionine + H+ <=> S-Adenosylmethioninamine + CO2 (R00178, EC 4.1.1.50). Catalysed by S-adenosylmethionine decarboxylase: Tpet_0276.
S-Adenosylmethioninamine => 5'-Methylthioadenosine. S-Adenosylmethioninamine + Putrescine <=> 5'-Methylthioadenosine + Spermidine (R01920, EC 2.5.1.16). Catalysed by spermidine synthase: Tpet_0277.
5'-Methylthioadenosine => 5-Methylthio-D-ribose. 5'-Methylthioadenosine + H2O <=> Adenine + 5-Methylthio-D-ribose (R01401, EC 3.2.2.9). Catalysed by adenosylhomocysteine nucleosidase: Tpet_1616.
S-Methyl-5-thio-D-ribose 1-phosphate <=> S-Methyl-5-thio-D-ribulose 1-phosphate (R04420, EC 5.3.1.23). Catalysed by methylthioribose-1-phosphate isomerase: Tpet_0016.
S-Adenosyl-L-homocysteine => S-Ribosyl-L-homocysteine. S-Adenosyl-L-homocysteine + H2O <=> S-Ribosyl-L-homocysteine + Adenine (R00194, EC 3.2.2.9). Catalysed by adenosylhomocysteine nucleosidase: Tpet_1616.
Methanethiol => L-Methionine. O-Acetyl-L-homoserine + Methanethiol <=> L-Methionine + Acetate (R00651, EC 2.5.1.49). Catalysed by O-acetylhomoserine (thiol)-lyase: Tpet_0045.
5'-Methylthioadenosine => 5'-S-Methyl-5'-thioinosine. 5'-Methylthioadenosine + H2O <=> 5'-S-Methyl-5'-thioinosine + Ammonia (R09660, EC 3.5.4.31). Catalysed by 5-methylthioadenosine/S-adenosylhomocysteine deaminase: Tpet_1806.
S-Inosyl-L-homocysteine => S-Adenosyl-L-homocysteine. S-Adenosyl-L-homocysteine + H2O <=> S-Inosyl-L-homocysteine + Ammonia (R00193, EC 3.5.4.28). Catalysed by 5-methylthioadenosine/S-adenosylhomocysteine deaminase: Tpet_1806.
L-Homoserine => O-Acetyl-L-homoserine. Acetyl-CoA + L-Homoserine <=> CoA + O-Acetyl-L-homoserine (R01776, EC 2.3.1.31). Catalysed by homoserine O-succinyltransferase/O-acetyltransferase: Tpet_0046.
O-Acetyl-L-homoserine => L-Homocysteine. O-Acetyl-L-homoserine + Hydrogen sulfide <=> L-Homocysteine + Acetate (R01287, EC 2.5.1.49). Catalysed by O-acetylhomoserine (thiol)-lyase: Tpet_0045.
O-Acetyl-L-homoserine => L-Homocysteine. O-Acetyl-L-homoserine + Thiosulfate + Thioredoxin + H+ <=> L-Homocysteine + Sulfite + Thioredoxin disulfide + Acetate (R02026). Catalysed by O-acetylhomoserine (thiol)-lyase: Tpet_0045.
2-Oxobutanoate <=> (S)-2-Aminobutanoate. (S)-2-Aminobutanoate + 2-Oxoglutarate <=> 2-Oxobutanoate + L-Glutamate (R10991, EC 2.6.1.42). Catalysed by branched-chain amino acid aminotransferase: Tpet_0096.
3-Sulfino-L-alanine => 3-Sulfinylpyruvate. 3-Sulfino-L-alanine + 2-Oxoglutarate <=> 3-Sulfinylpyruvate + L-Glutamate (R02619, EC 2.6.1.1). Catalysed by aspartate aminotransferase: Tpet_0994, Tpet_1516.
Mercaptopyruvate => 3-Mercaptolactate. 3-Mercaptolactate + NAD+ <=> Mercaptopyruvate + NADH + H+ (R03104, EC 1.1.1.27). Catalysed by L-lactate dehydrogenase: Tpet_0930.
L-Cysteine <=> Mercaptopyruvate. L-Cysteine + 2-Oxoglutarate <=> Mercaptopyruvate + Glutamate (R00896, EC 2.6.1.1). Catalysed by aspartate aminotransferase: Tpet_0994, Tpet_1516.
L-Cysteate <=> 3-Sulfopyruvate. L-Cysteate + 2-Oxoglutarate <=> 3-Sulfopyruvate + L-Glutamate (R02433, EC 2.6.1.1). Catalysed by aspartate aminotransferase: Tpet_0994, Tpet_1516.
D-Cysteine => Pyruvate. D-Cysteine + H2O <=> Hydrogen sulfide + Ammonia + Pyruvate (R01874, EC 4.4.1.15). Catalysed by D-cysteine desulfhydrase: Tpet_0699.
3-Phosphonooxypyruvate <=> 3-Phospho-D-glycerate. 3-Phospho-D-glycerate + NAD+ <=> 3-Phosphonooxypyruvate + NADH + H+ (R01513, EC 1.1.1.95). Catalysed by D-3-phosphoglycerate dehydrogenase / 2-oxoglutarate reductase: Tpet_0592.
O-Phospho-L-serine => L-Cysteine. O-Phospho-L-serine + Hydrogen sulfide <=> L-Cysteine + Orthophosphate (R07274, EC 2.5.1.47). Catalysed by cysteine synthase: Tpet_0266.
L-Methionine S-oxide => L-Methionine. L-Methionine + Thioredoxin disulfide + H2O <=> L-Methionine S-oxide + Thioredoxin (R02025, EC 1.8.4.14). Catalysed by L-methionine (R)-S-oxide reductase: Tpet_0402.

[Modules complete in this genome]
Cysteine biosynthesis, serine => cysteine (M00021)
